Cardiolipin Biosynthesis CL(18:2(9Z,12Z)/18:2(9Z,12Z)/20:3(5Z,8Z,11Z)/20:5(5Z,8Z,11Z,14Z,17Z)) (SMP0085286, PW086304)

Organism: Caenorhabditis elegans
Category: Metabolite Pathway / Metabolic

Summary:
Cardiolipin (CL) is an important component of the inner mitochondrial membrane where it constitutes about 20% of the total lipid composition. It is essential for the optimal function of numerous enzymes that are involved in mitochondrial energy metabolism (Wikipedia). Cardiolipin biosynthesis occurs mainly in the mitochondria, but there also exists an alternative synthesis route for CDP-diacylglycerol that takes place in the endoplasmic reticulum. This second route may supplement this pathway. All membrane-localized enzymes are coloured dark green in the image. First, dihydroxyacetone phosphate (or glycerone phosphate) from glycolysis is used by the cytosolic enzyme glycerol-3-phosphate dehydrogenase [NAD(+)] to synthesize sn-glycerol 3-phosphate. Second, the mitochondrial outer membrane enzyme glycerol-3-phosphate acyltransferase esterifies an acyl-group to the sn-1 position of sn-glycerol 3-phosphate to form 1-acyl-sn-glycerol 3-phosphate (lysophosphatidic acid or LPA). Third, the enzyme 1-acyl-sn-glycerol-3-phosphate acyltransferase converts LPA into phosphatidic acid (PA or 1,2-diacyl-sn-glycerol 3-phosphate) by esterifying an acyl-group to the sn-2 position of the glycerol backbone. PA is then transferred to the inner mitochondrial membrane to continue cardiolipin synthesis. Fourth, magnesium-dependent phosphatidate cytidylyltransferase catalyzes the conversion of PA into CDP-diacylglycerol. Fifth, CDP-diacylglycerol--glycerol-3-phosphate 3-phosphatidyltransferase synthesizes phosphatidylglycerophosphate (PGP). Sixth, phosphatidylglycerophosphatase and protein-tyrosine phosphatase dephosphorylates PGP to form phosphatidylglycerol (PG). Last, cardiolipin synthase catalyzes the synthesis of cardiolipin by transferring a phosphatidyl group from a second CDP-diacylglycerol to PG.

Proteins:
Probable glycerol-3-phosphate dehydrogenase 2 (gpdh-2, P34517); Probable cardiolipin synthase (CMP-forming) (crls-1, O01916); Uncharacterized protein (F13D11.3, Q19388); CDP-diacylglycerol--glycerol-3-phosphate 3-phosphatidyltransferase (pgs-1, Q9BL79); Phosphatidate cytidylyltransferase (cdgs-1, P53439); Putative 1-acyl-sn-glycerol-3-phosphate acyltransferase acl-1 (acl-1, Q93841); Probable glycerol-3-phosphate acyltransferase, mitochondrial (acl-6, Q22949)

Metabolites:
CDP-DG(18:2(9Z,12Z)/18:2(9Z,12Z)); CDP-DG(20:3(5Z,8Z,11Z)/20:5(5Z,8Z,11Z,14Z,17Z)); CL(18:2(9Z,12Z)/18:2(9Z,12Z)/20:3(5Z,8Z,11Z)/20:5(5Z,8Z,11Z,14Z,17Z)); Coenzyme A; Cytidine monophosphate; Cytidine triphosphate; Dihydroxyacetone phosphate; Glycerol 3-phosphate; Hydrogen Ion; LPA(18:2(9Z,12Z)/0:0); Linoleoyl-CoA; NAD; NADH; PA(18:2(9Z,12Z)/18:2(9Z,12Z)); PG(18:2(9Z,12Z)/18:2(9Z,12Z)); PGP(18:2(9Z,12Z)/18:2(9Z,12Z)); Phosphate; Pyrophosphate; Water

Steps:
1. NADH + Dihydroxyacetone phosphate + Hydrogen Ion => NAD + Glycerol 3-phosphate; catalysed by Glycerol-3-phosphate dehydrogenase [NAD(+)], cytoplasmic (gpdh-2)
2. Linoleoyl-CoA + Glycerol 3-phosphate => Coenzyme A + LPA(18:2(9Z,12Z)/0:0); catalysed by Probable glycerol-3-phosphate acyltransferase, mitochondrial (acl-6)
3. Linoleoyl-CoA + LPA(18:2(9Z,12Z)/0:0) => Coenzyme A + PA(18:2(9Z,12Z)/18:2(9Z,12Z)); catalysed by Putative 1-acyl-sn-glycerol-3-phosphate acyltransferase acl-1 (acl-1)
4. Transport: PA(18:2(9Z,12Z)/18:2(9Z,12Z)) [Mitochondrial Outer Membrane] => PA(18:2(9Z,12Z)/18:2(9Z,12Z)) [Mitochondrial Inner Membrane]
5. Cytidine triphosphate + PA(18:2(9Z,12Z)/18:2(9Z,12Z)) => CDP-DG(18:2(9Z,12Z)/18:2(9Z,12Z)) + Pyrophosphate; catalysed by Phosphatidate cytidylyltransferase (cdgs-1); EC 2.7.7.41
6. CDP-DG(18:2(9Z,12Z)/18:2(9Z,12Z)) + Glycerol 3-phosphate => Cytidine monophosphate + PGP(18:2(9Z,12Z)/18:2(9Z,12Z)); catalysed by CDP-diacylglycerol--glycerol-3-phosphate 3-phosphatidyltransferase (pgs-1); EC 2.7.8.5
7. Water + PGP(18:2(9Z,12Z)/18:2(9Z,12Z)) => Phosphate + PG(18:2(9Z,12Z)/18:2(9Z,12Z)); catalysed by Uncharacterized protein (F13D11.3)
8. CDP-DG(20:3(5Z,8Z,11Z)/20:5(5Z,8Z,11Z,14Z,17Z)) + PG(18:2(9Z,12Z)/18:2(9Z,12Z)) => Cytidine monophosphate + CL(18:2(9Z,12Z)/18:2(9Z,12Z)/20:3(5Z,8Z,11Z)/20:5(5Z,8Z,11Z,14Z,17Z)); catalysed by Probable cardiolipin synthase (CMP-forming) (crls-1)

Linked pathways:
Glycolysis via Dihydroxyacetone phosphate

References:
PMID 22409430, PMID 28978773, PMID 26121959, PMID 7906398, PMID 9851916, PMID 24449268